KBase model GCF_001685465.1: Valine, leucine and isoleucine degradation
Organism: Vibrio scophthalmi
7 reactions and 7 genes.
The model file names no subsystems; reactions are grouped by the subsystem or pathway that their identifiers have in BiGG, VMH, KEGG or MetaCyc, so a group may be only a fragment of its pathway.

- NAD + 2-methyl-3-hydroxy-butyryl-CoA <=> NADH + H+ + 2-Methylacetoacetyl-CoA in the cytosol. (2S,3S)-3-hydroxy-2-methylbutanoyl-CoA:NAD+ oxidoreductase (EC 1.1.1.178, 1.1.1.35), encoded by VSVS12_RS00915 and VSVS12_RS10980.
- Acetyl-CoA + Propionyl-CoA <=> CoA + 2-Methylacetoacetyl-CoA in the cytosol. acetyl-CoA:propanoyl-CoA 2-C-acetyltransferase (EC 2.3.1.16, 2.3.1.9), encoded by VSVS12_RS07295 and VSVS12_RS10985 and VSVS12_RS00920 and VSVS12_RS18770.
- 2-Oxoglutarate + L-Isoleucine <=> L-Glutamate + 3MOP in the cytosol. L-Isoleucine:2-oxoglutarate aminotransferase (EC 2.6.1.42), encoded by VSVS12_RS01120.
- 2-Oxoglutarate + L-Valine <=> L-Glutamate + 3-Methyl-2-oxobutanoate in the cytosol. L-Valine:2-oxoglutarate aminotransferase (EC 2.6.1.42, 2.6.1.6), encoded by VSVS12_RS01120.
- 2-Oxoglutarate + L-Leucine <=> L-Glutamate + 4MOP in the cytosol. L-Leucine:2-oxoglutarate aminotransferase (EC 2.6.1.42, 2.6.1.6, 2.6.1.67), encoded by VSVS12_RS01120.
- H2O + Methacrylyl-CoA <=> (S)-3-Hydroxyisobutyryl-CoA in the cytosol. (S)-3-Hydroxyisobutyryl-CoA hydro-lyase (EC 4.2.1.17), encoded by VSVS12_RS00915 and VSVS12_RS10980.
- 2-methyl-3-hydroxy-butyryl-CoA <=> H2O + Tiglyl-CoA in the cytosol. (2S,3S)-3-Hydroxy-2-methylbutanoyl-CoA hydro-liase (EC 4.2.1.17), encoded by VSVS12_RS00915 and VSVS12_RS10980.